blankName (QuantitativeBiology/ai-hackathon-humangem): Cholesterol biosynthesis 2
Organism: Homo sapiens
4 reactions and 3 genes.

- 5alpha-cholesta-7,24-dien-3beta-ol + H+ + NADPH -> lathosterol + NADP+ in the cytosol. lanosterol D24-reductase (EC 1.3.1.72), encoded by DHCR24. PMID 7946524.
- H+ + lathosterol + NADH + O2 -> 2 H2O + NAD+ + provitamin D3 in the cytosol. lathosterol,ferrocytochrome b5:oxygen oxidoreductase 5,6-dehydrogenating (EC 1.14.21.6), encoded by SC5D. PMID 11731337, 7946524.
- H+ + NADPH + provitamin D3 -> cholesterol + NADP+ in the cytosol. cholesterol:NADP+ delta7-oxidoreductase (EC 1.3.1.21), encoded by DHCR7. PMID 15670717, 7946524, 9465114.
- H+ + lathosterol + NADPH + O2 -> 2 H2O + NADP+ + provitamin D3 in the cytosol. lathosterol,ferrocytochrome b5:oxygen oxidoreductase 5,6-dehydrogenating (EC 1.14.21.6), encoded by SC5D. PMID 11731337, 7946524.

Genes: DHCR24, SC5D, DHCR7